AGORA2 Escherichia coli KTE178: Arginine and proline metabolism
Organism: Escherichia coli KTE178
34 reactions and 31 genes.

1. 5-deoxyadenosine nuclosidase (5DOAN)
   5-Deoxyadenosine + H2O => 5-deoxyribose + Adenine  (cytosol)

2. Trans-aconitate methyltransferase (ACONMT), EC 2.1.1.144
   trans-Aconitate + S-Adenosyl-L-methionine => E-3-carboxy-2-pentenedioate 6-methyl ester + S-Adenosyl-L-homocysteine  (cytosol)
   Genes: A137_RS13920

3. acetylornithine transaminase (ACOTA), EC 2.6.1.11
   N(2)-acetyl-L-ornithine + 2-Oxoglutarate <=> 2-acetamido-5-oxopentanoate + L-glutamate  (cytosol)
   Genes: 1181726.3.4997_7.peg

4. glutamate 5-kinase (GLU5K), EC 2.7.2.11
   ATP + L-glutamate => ADP + L-Glutamate 5-phosphate  (cytosol)
   Genes: 1181726.3.830.peg

5. Glutamate-5-semialdehyde dehydrogenase, reversible (G5SDr), EC 1.2.1.41
   L-Glutamate 5-phosphate + H+ + NADPH <=> L-Glutamate 5-semialdehyde + NADP+ + phosphate  (cytosol)
   Genes: 1181726.3.831.peg

6. ornithine transacetylase (ORNTAC), EC 2.3.1.35
   N(2)-acetyl-L-ornithine + L-glutamate <=> N-acetyl-L-glutamate(2-) + Ornithine  (cytosol)
   Genes: 1181726.3.4996_17.peg

7. acetylglutamate kinase (ACGK), EC 2.7.2.8
   N-acetyl-L-glutamate(2-) + ATP => N-acetyl-L-gamma-glutamyl phosphate(3-) + ADP  (cytosol)
   Genes: A137_RS01000

8. Adenosylmethionine Decarboxylase (ADMDC), EC 4.1.1.50
   S-Adenosyl-L-methionine + H+ => S-Adenosylmethioninamine + CO2  (cytosol)
   Genes: A137_RS21335

9. allophanate hydrolase (ALPHNH), EC 3.5.1.54
   Allophanate + H2O + 3 H+ => 2 CO2 + 2 Ammonium  (cytosol)
   Genes: A137_RS18600 and A137_RS18605

10. amidase (AMID), EC 3.5.1.4
   4-Guanidinobutanamide + H2O => 4-Guanidinobutanoate + Ammonium  (cytosol)
   Genes: A137_RS20855

11. amidase (AMID2), EC 3.5.1.4
   H2O + 2-Phenylacetamide => Ammonium + phenylacetate  (cytosol)
   Genes: A137_RS20855

12. amidase (AMID4), EC 3.5.1.4
   Acetamide + H2O => Acetate + Ammonium  (cytosol)
   Genes: A137_RS20855

13. amidase (AMID5), EC 3.5.1.4
   Acrylamide + H2O => acrylate + Ammonium  (cytosol)
   Genes: A137_RS20855

14. Arginine deiminase (ARGDA), EC 3.5.3.6
   L-arginine + H2O => L-citrulline + Ammonium  (cytosol)
   Genes: A137_RS22990

15. arginine decarboxylase (ARGDC), EC 4.1.1.19
   L-arginine + H+ => agmatinium(2+) + CO2  (cytosol)
   Genes: A137_RS23680 or A137_RS06580

16. agmatinase (AGMT), EC 3.5.3.11
   agmatinium(2+) + H2O => Putrescine + Urea  (cytosol)
   Genes: A137_RS06590

17. Putrescine Transaminase (PTRCTA), EC 2.6.1.29
   2-Oxoglutarate + Putrescine => 4-Aminobutanal + L-glutamate  (cytosol)
   Genes: A137_RS05405

18. Arginine succinyltransferase (AST), EC 2.3.1.109
   L-arginine + Succinyl-CoA => CoA + H+ + N2-Succinyl-L-arginine  (cytosol)
   Genes: A137_RS12750

19. Succinylarginine dihydrolase (SADH), EC 2.6.1.69
   2 H2O + 2 H+ + N2-Succinyl-L-arginine => CO2 + 2 Ammonium + N2-Succinyl-L-ornithine  (cytosol)
   Genes: A137_RS12760

20. Succinylornithine transaminase (SOTA), EC 2.6.1.81
   2-Oxoglutarate + N2-Succinyl-L-ornithine => L-glutamate + N2-Succinyl-L-glutamate 5-semialdehyde  (cytosol)
   Genes: A137_RS12745

21. Succinylglutamic semialdehyde dehydrogenase (SGSAD), EC 1.2.1.71
   H2O + NAD+ + N2-Succinyl-L-glutamate 5-semialdehyde => 2 H+ + NADH + N2-Succinyl-L-glutamate  (cytosol)
   Genes: A137_RS12755

22. Succinylglutamate desuccinylase (SGDS), EC 3.5.1.96
   H2O + N2-Succinyl-L-glutamate => L-glutamate + Succinate  (cytosol)
   Genes: A137_RS12765

23. Carbamate kinase (CBMKr), EC 2.7.2.2
   ATP + CO2 + Ammonium <=> ADP + Carbamoyl phosphate + 2 H+  (cytosol)
   Genes: A137_RS01665 or A137_RS19410 or A137_RS22995 or A137_RS20290

24. L-Erythro-4-Hydroxyglutamate:2-Oxoglutarate Aminotransferase (EHGLAT), EC 2.6.1.1
   2-Oxoglutarate + erythro-4-hydroxy-L-glutamate(1-) => 4-hydroxy-2-oxoglutarate(2-) + L-glutamate  (cytosol)
   Genes: A137_RS17330

25. 2-dehydro-3-deoxy-phosphogluconate aldolase (DDPGA), EC 4.1.2.14
   4-hydroxy-2-oxoglutarate(2-) <=> glyoxylate + Pyruvate  (cytosol)
   Genes: A137_RS12265 and A137_RS12265

26. methylthioadenosine nucleosidase (MTAN), EC 3.2.2.16
   5-Methylthioadenosine + H2O => 5-Methylthio-D-ribose + Adenine  (cytosol)
   Genes: A137_RS21115 and A137_RS21115

27. L-ProlineNADP+ 5-oxidoreductase (P5CRyr), EC 1.5.1.2
   NADP+ + L-proline <=> 1-Pyrroline-5-carboxylate + 2 H+ + NADPH  (cytosol)
   Genes: A137_RS20065

28. L-ProlineNAD+ 5-Oxidoreductase (PRO1x), EC 1.5.1.2, 1.5.99.8
   NAD+ + L-proline => 1-Pyrroline-5-carboxylate + 2 H+ + NADH  (cytosol)
   Genes: A137_RS20065

29. Proline Dehydrogenase (PROD2), EC 1.5.-.-, 1.5.99.8
   FAD + L-proline => 1-Pyrroline-5-carboxylate + FADH2 + H+  (cytosol)
   Genes: A137_RS16980

30. Proline dehydrogenase (trans-4-Hydroxy-L-proline) (PROD3), EC 1.5.99.8
   trans-4-hydroxy-L-proline + FAD <=> L-1-Pyrroline-3-hydroxy-5-carboxylate + FADH2 + H+  (cytosol)
   Genes: A137_RS16980

31. Glutathionylspermidine amidase (GSPMDA), EC 3.5.1.78
   Glutathionylspermidine + H2O => Reduced glutathione + Spermidine  (cytosol)
   Genes: A137_RS05880

32. Glutathionylspermidine synthetase (GSPMDS), EC 6.3.1.8
   ATP + Reduced glutathione + Spermidine => ADP + Glutathionylspermidine + H+ + phosphate  (cytosol)
   Genes: A137_RS05880

33. Spermidine acetyltransferase (SPMDAT1), EC 2.3.1.57
   Acetyl-CoA + Spermidine => N(1)-acetylspermidinium(2+) + CoA + H+  (cytosol)
   Genes: A137_RS13545

34. Spermidine acetyltransferase (N8) (SPMDAT2), EC 2.3.1.57, 2.6.1.29
   Acetyl-CoA + Spermidine => CoA + H+ + N(8)-acetylspermidinium(2+)  (cytosol)
   Genes: A137_RS13545

Genes: A137_RS01000, A137_RS13920, 1181726.3.4997_7.peg, A137_RS21335, A137_RS06590, A137_RS18600, A137_RS18605, A137_RS20855, A137_RS22990, A137_RS23680, A137_RS06580, A137_RS12750, A137_RS01665, A137_RS19410, A137_RS22995, A137_RS20290, A137_RS12265, A137_RS17330, 1181726.3.831.peg, 1181726.3.830.peg, A137_RS05880, A137_RS21115, 1181726.3.4996_17.peg, A137_RS20065, A137_RS16980, A137_RS05405, A137_RS12760, A137_RS12765, A137_RS12755, A137_RS12745, A137_RS13545